One subsystem of SRR9205843.asm1 (Gibbons-Lab/2021_microbiome_course_data), a genome-scale metabolic model of an organism or community that the file does not name: 18 reactions and 14 genes.
The model file names no subsystems; reactions are grouped by the subsystem or pathway that their identifiers have in BiGG, VMH, KEGG or MetaCyc, so a group may be only a fragment of its pathway.

reaction | equation | compartment | EC | gene rule | PMID
Tetrahydrodipicolinate acetyltransferase | Acetyl-CoA + H2O + 2,3,4,5-Tetrahydrodipicolinate <=> N Acetyl L 2 amino 6 oxopimelate + CoA | cytosol | 2.3.1.-, 2.3.1.89 | k141_160_75 or k141_81_130 | -
Acetyl L L diaminopimelate aminotransferase | N Acetyl L 2 amino 6 oxopimelate + L-Glutamate => N6 Acetyl LL 2 6 diaminopimelate + 2-Oxoglutarate | cytosol | - | k141_195_6 | -
N6 acetyl LL 2 6 diaminoheptanedioate amidohydrolase | N6 Acetyl LL 2 6 diaminopimelate + H2O <=> LL-2,6-Diaminoheptanedioate + Acetate | cytosol | - | - | -
Histidinol phosphate transaminase | L-Glutamate + 3-(Imidazol-4-yl)-2-oxopropyl phosphate <=> 2-Oxoglutarate + L-Histidinol phosphate | cytosol | 2.6.1.9 | k141_119_30 | -
Dihydroxy acid dehydratase  2 3 dihydroxy 3 methylpentanoate | (R)-2,3-Dihydroxy-3-methylpentanoate => R 2 Oxo 3 methylpentanoate + H2O | cytosol | - | k141_100_144 | -
Isoleucine dehydrogenase | H2O + L-Isoleucine + NAD+ <=> R 2 Oxo 3 methylpentanoate + H+ + NADH + Ammonium | cytosol | 1.4.1.20, 1.4.1.9 | - | -
Imidazole glycerol 3 phosphate synthase | L-Glutamine + 5-[(5-phospho-1-deoxyribulos-1-ylamino)methylideneamino]-1-(5-phosphoribosyl)imidazole-4-carboxamide => 5-Amino-1-(5-Phospho-D-ribosyl)imidazole-4-carboxamide + D-erythro-1-(Imidazol-4-yl)glycerol 3-phosphate + L-Glutamate + H+ | cytosol | 2.4.2.-, 4.1.3.- | k141_81_23 or (k141_81_23 and k141_81_25) | -
Imidazoleglycerol phosphate dehydratase | D-erythro-1-(Imidazol-4-yl)glycerol 3-phosphate => H2O + 3-(Imidazol-4-yl)-2-oxopropyl phosphate | cytosol | 4.2.1.19 | k141_119_31 | -
Imidazolonepropionase | 4-Imidazolone-5-propanoate + H2O => N-Formimidoyl-L-glutamate | cytosol | 3.5.2.7 | k141_68_68 | -
L methionine S oxide reductase  trdrd | L Methionine S oxide + Reduced thioredoxin => H2O + L-Methionine + Oxidized thioredoxin | cytosol | 1.8.4.13, 1.8.4.14 | k141_182_66 | -
L methionine R oxide  H2O2 | Hydrogen peroxide + L-Methionine => H2O + L methionine R oxide | cytosol | - | k141_182_66 | -
L methionine R oxide reductase  trdrd | L methionine R oxide + Reduced thioredoxin => H2O + L-Methionine + Oxidized thioredoxin | cytosol | - | k141_182_66 | -
Phosphoribosyl AMP cyclohydrolase | H2O + 1-(5-Phosphoribosyl)-AMP => 1-(5-Phosphoribosyl)-5-[(5-phosphoribosylamino)methylideneamino]imidazole-4-carboxamide | cytosol | 3.5.4.19 | k141_81_22 | -
5 deoxyribos 5 ylhomocysteinase | H2O + S-Ribosyl-L-homocysteine => L-Homocysteine + D-Ribose | cytosol | 4.4.1.21 | - | -
Sulfinoalanine decarboxylase | L-Cysteate + H+ => CO2 + Taurine | cytosol | 4.1.1.15, 4.1.1.29 | - | -
O succinylhomoserine lyase  methanethiol | Methanethiol + O-Succinyl-L-homoserine => H+ + L-Methionine + Succinate | cytosol | 4.2.99.9 | k141_213_4 | -
Tryptophanase  L cysteine | L-Cysteine + H2O => Hydrogen sulfide + Ammonium + Pyruvate | cytosol | 4.4.1.1, 4.4.1.28, 4.4.1.8 | k141_169_15 | -
2 keto 4 methylthiobutyrate transamination | 2-keto-4-methylthiobutyrate + L-Aspartate => L-Methionine + Oxaloacetate | cytosol | - | k141_122_228 | -

Genes: k141_160_75, k141_81_130, k141_195_6, k141_100_144, k141_119_30, k141_81_23, k141_81_25, k141_119_31, k141_68_68, k141_182_66, k141_81_22, k141_213_4, k141_169_15, k141_122_228

Subsystem: Amino acids and related molecules